De Novo Triacylglycerol Biosynthesis TG(10:0/16:0/i-19:0) (SMP0104941, PW105982)

Organism: Rattus norvegicus
Category: Metabolic

Reactions:
1. NADH + Dihydroxyacetone phosphate + Hydrogen Ion => NAD + Glycerol 3-phosphate; catalyst: Glycerol-3-phosphate dehydrogenase [NAD(+)], cytoplasmic (Gpd1l)
2. Decanoyl-CoA + Glycerol 3-phosphate => Coenzyme A + LPA(10:0/0:0); catalyst: Glycerol-3-phosphate acyltransferase 2, mitochondrial (Gpat2)
3. Transport: LPA(10:0/0:0) [Mitochondrial Outer Membrane] => LPA(10:0/0:0) [Endoplasmic Reticulum Membrane]
4. Palmityl-CoA + LPA(10:0/0:0) => Coenzyme A + PA(10:0/16:0); catalyst: 1-acylglycerol-3-phosphate O-acyltransferase 1
5. Water + PA(10:0/16:0) => DG(10:0/16:0/0:0) + Phosphate; catalyst: Lipin 2
6. DG(10:0/16:0/0:0) + Isononadecanoyl-CoA => Coenzyme A + TG(10:0/16:0/i-19:0); catalyst: Diacylglycerol O-acyltransferase (Dgat1)

Linked pathways:
Glycolysis via Dihydroxyacetone phosphate

Proteins:
Glycerol-3-phosphate dehydrogenase [NAD(+)] (Gpd1l, D3ZAP9); Glycerol-3-phosphate acyltransferase 2, mitochondrial (Gpat2, D3ZI76); 1-acylglycerol-3-phosphate O-acyltransferase 1; Lipin 2; Diacylglycerol O-acyltransferase 1 (Dgat1, Q9ERM3)

Metabolites:
Coenzyme A; DG(10:0/16:0/0:0); Decanoyl-CoA; Dihydroxyacetone phosphate; Glycerol 3-phosphate; Hydrogen Ion; Isononadecanoyl-CoA; LPA(10:0/0:0); NAD; NADH; PA(10:0/16:0); Palmityl-CoA; Phosphate; TG(10:0/16:0/i-19:0); Water

Summary:
A triglyceride (TG, triacylglycerol, TAG, or triacylglyceride) is an ester derived from glycerol and three fatty acids. Triglycerides are the main constituents of body fat in humans and other animals, as well as vegetable fat. They are also present in the blood to enable the bidirectional transference of adipose fat and blood glucose from the liver, and are a major component of human skin oils (Wikipedia). De novo biosynthesis of triglycerides is also known as the phosphatidic acid pathway, and it is mainly associated with the liver and adipose tissue. All membrane-localized enzymes are coloured dark green in the image. First, dihydroxyacetone phosphate (or glycerone phosphate) from glycolysis is used by the cytosolic enzyme glycerol-3-phosphate dehydrogenase [NAD(+)] to synthesize sn-glycerol 3-phosphate. Second, the mitochondrial outer membrane enzyme glycerol-3-phosphate acyltransferase esterifies an acyl-group to the sn-1 position of sn-glycerol 3-phosphate to form 1-acyl-sn-glycerol 3-phosphate (lysophosphatidic acid or LPA). The next three steps are localized to the endoplasmic reticulum membrane. The enzyme 1-acyl-sn-glycerol-3-phosphate acyltransferase converts LPA into phosphatidic acid (1,2-diacyl-sn-glycerol 3-phosphate) by esterifying an acyl-group to the sn-2 position of the glycerol backbone. Next, magnesium-dependent phosphatidate phosphatase catalyzes the conversion of phosphatidic acid into diacylglycerol. Last, the enzyme diacylglycerol O-acyltransferase synthesizes triacylglycerol from diacylglycerol and a fatty acyl-CoA.